One subsystem of Path2Models BMID000000141252, a genome-scale metabolic model of Clostridium novyi (strain NT): 25 reactions and 42 genes.
The model assigns no subsystems; reactions are grouped by the KEGG pathway of their KEGG reaction, so a group may be only a fragment of its pathway. Arrows are two-way because the pipeline did not curate directions.

1. Acetyl-CoA:acetyl-CoA C-acetyltransferase, EC 2.3.1.16, 2.3.1.9
   CoA + acetoacetyl-CoA(4-) <-> 2 acetyl-CoA(4-)  (intracellular)
   Genes: NT01CX_RS10320 [NT01CX_0538] or NT01CX_RS10635 [NT01CX_0603]
   KEGG R00238

2. pyruvate:ferredoxin 2-oxidoreductase (CoA-acetylating), EC 1.2.7.-, 1.2.7.1
   H(+) + CO(2) + reduced ferredoxin + acetyl-CoA(4-) <-> CoA + oxidized ferredoxin + pyruvate  (intracellular)
   Genes: NT01CX_RS08400 [NT01CX_0144] or NT01CX_RS08405 [NT01CX_0145] or NT01CX_RS08410 [NT01CX_0146] or NT01CX_RS08415 [NT01CX_0147] or nifJ [NT01CX_1854] or pflB [NT01CX_0015] or NT01CX_RS09560 [NT01CX_0385] or NT01CX_RS10120 [NT01CX_0498] or dhaB1 [NT01CX_1220] or MetaCyc_GH98_986_MONOMER or MetaCyc_GH98_1712_MONOMER or MetaCyc_GH98_1713_MONOMER or MetaCyc_GH98_1714_MONOMER or MetaCyc_GH98_1715_MONOMER
   KEGG R01196

3. pyruvate:pyruvate acetaldehydetransferase (decarboxylating), EC 2.2.1.6, 4.1.3.18
   H(+) + 2 pyruvate <-> CO(2) + 2-acetyllactate  (intracellular)
   Genes: ilvB [NT01CX_2029] or MetaCyc_GH98_1161_MONOMER
   KEGG R00006, R00226

4. Glutaconyl-1-CoA carboxy-lyase, EC 1.3.8.6, 4.1.1.70
   H(+) + trans-glutaconyl-CoA <-> CO(2) + crotonoyl-CoA(4-)  (intracellular)
   KEGG R03028

5. Butanoyl-CoA:oxygen 2-oxidoreductase, EC 1.3.3.6, 1.3.8.1, 1.3.8.7, 1.3.99.-, 1.3.99.2, 1.3.99.3
   H(+) + crotonoyl-CoA(4-) + FADH2 <-> H(+) + butanoyl-CoA + FAD  (intracellular)
   Genes: NT01CX_RS09995 [NT01CX_0473]
   KEGG R01175

6. Butanoyl-CoA:(acceptor) 2,3-oxidoreductase, EC 1.3.1.44, 1.3.8.1, 1.3.99.2
   H(+) + NADH(2-) + crotonoyl-CoA(4-) <-> butanoyl-CoA + NAD(+)  (intracellular)
   Genes: NT01CX_RS09995 [NT01CX_0473]
   KEGG R01171

7. Butanoyl-CoA:acetate CoA-transferase, EC 2.8.3.8
   acetyl-CoA(4-) + butyrate <-> butanoyl-CoA + acetate  (intracellular)
   Genes: NT01CX_RS09040 [NT01CX_0278] or MetaCyc_GH98_1842_MONOMER
   KEGG R01179

8. acetyl-CoA: 4-hydroxybutanoate CoA transferase, EC 2.8.3.-
   acetyl-CoA(4-) + 4-hydroxybutyrate <-> 4-hydroxybutyryl-CoA(4-) + acetate  (intracellular)
   KEGG R05336

9. 4-hydroxybutanoyl-CoA hydro-lyase, EC 4.2.1.120
   H2O + vinylacetyl-CoA(4-) <-> 4-hydroxybutyryl-CoA(4-)  (intracellular)
   KEGG R05337

10. Butanoate:CoA ligase (AMP-forming), EC 6.2.1.2, 6.2.1.30
   diphosphate(3-) + AMP + butanoyl-CoA <-> CoA + ATP + butyrate  (intracellular)
   Genes: NT01CX_RS09040 [NT01CX_0278]
   KEGG R01176

11. ATP:butanoate 1-phosphotransferase, EC 2.7.2.7
   ATP + butyrate <-> butanoyl phosphate(2-) + ADP  (intracellular)
   Genes: MetaCyc_GH98_1356_MONOMER
   KEGG R01688

12. butanoyl-CoA:phosphate butanoyltransferase, EC 2.3.1.19
   CoA + butanoyl phosphate(2-) <-> butanoyl-CoA + phosphate  (intracellular)
   Genes: MetaCyc_GH98_669_MONOMER
   KEGG R01174

13. butanal:NADP+ oxidoreductase (CoA-acylating), EC 1.2.1.10, 1.2.1.57
   H(+) + butanoyl-CoA + NADPH <-> butanal + CoA + NADP(+)  (intracellular)
   Genes: MetaCyc_GH98_2052_MONOMER
   KEGG R01173

14. R03544, EC 1.1.1.-
   H(+) + NADH(2-) + butanal <-> butan-1-ol + NAD(+)  (intracellular)
   Genes: NT01CX_RS09970 [NT01CX_0468] or NT01CX_RS03345 [NT01CX_1542]
   KEGG R03544

15. R03545, EC 1.1.1.-
   H(+) + butanal + NADPH <-> butan-1-ol + NADP(+)  (intracellular)
   Genes: NT01CX_RS09970 [NT01CX_0468] or NT01CX_RS03345 [NT01CX_1542] or MetaCyc_GH98_2032_MONOMER
   KEGG R03545

16. (S)-3-Hydroxybutanoyl-CoA:NADP+ oxidoreductase, EC 1.1.1.157, 1.1.1.35
   H(+) + acetoacetyl-CoA(4-) + NADPH <-> (S)-3-hydroxybutanoyl-CoA(4-) + NADP(+)  (intracellular)
   Genes: NT01CX_RS09980 [NT01CX_0470] or NT01CX_RS10640 [NT01CX_0604]
   KEGG R01976

17. (S)-3-Hydroxybutanoyl-CoA hydro-lyase, EC 4.2.1.-, 4.2.1.116, 4.2.1.17, 4.2.1.55
   H2O + crotonoyl-CoA(4-) <-> (S)-3-hydroxybutanoyl-CoA(4-)  (intracellular)
   Genes: NT01CX_RS10000 [NT01CX_0474]
   KEGG R03026

18. (S)-3-Hydroxybutanoyl-CoA:NAD+ oxidoreductase, EC 1.1.1.157, 1.1.1.211, 1.1.1.35
   H(+) + NADH(2-) + acetoacetyl-CoA(4-) <-> (S)-3-hydroxybutanoyl-CoA(4-) + NAD(+)  (intracellular)
   Genes: NT01CX_RS09980 [NT01CX_0470] or NT01CX_RS10640 [NT01CX_0604]
   KEGG R01975

19. (R,R)-Butane-2,3-diol:NAD+ oxidoreductase, EC 1.1.1.4
   H(+) + NADH(2-) + (R)-acetoin <-> (R,R)-butane-2,3-diol + NAD(+)  (intracellular)
   Genes: MetaCyc_GH98_1908_MONOMER
   KEGG R02946

20. 4-Hydroxybutanoate:NAD+ oxidoreductase, EC 1.1.1.61
   H(+) + NADH(2-) + 4-oxobutanoate <-> 4-hydroxybutyrate + NAD(+)  (intracellular)
   Genes: MetaCyc_GH98_2050_MONOMER
   KEGG R01644

21. (3R)-3-Hydroxybutanoyl-CoA hydro-lyase, EC 1.1.1.36, 4.2.1.55
   H2O + crotonoyl-CoA(4-) <-> (R)-3-hydroxybutanoyl-CoA(4-)  (intracellular)
   Genes: NT01CX_RS10000 [NT01CX_0474] or MetaCyc_GH98_2038_MONOMER
   KEGG R03027

22. Vinylacetyl-CoA delta3-delta2-isomerase, EC 5.3.3.3
   crotonoyl-CoA(4-) <-> vinylacetyl-CoA(4-)  (intracellular)
   KEGG R03031

23. Acetyl-CoA:formate C-acetyltransferase, EC 1.97.1.4, 2.3.1.54
   CoA + pyruvate <-> acetyl-CoA(4-) + formate  (intracellular)
   Genes: pflB [NT01CX_0015] or NT01CX_RS09560 [NT01CX_0385] or NT01CX_RS10120 [NT01CX_0498] or dhaB1 [NT01CX_1220] or NT01CX_RS08400 [NT01CX_0144] or NT01CX_RS08405 [NT01CX_0145] or NT01CX_RS08410 [NT01CX_0146] or NT01CX_RS08415 [NT01CX_0147] or MetaCyc_GH98_352_MONOMER or MetaCyc_GH98_1583_MONOMER or MetaCyc_GH98_1949_MONOMER or MetaCyc_GH98_2062_MONOMER
   KEGG R00212

24. R03937, EC 4.2.1.-
   4 H(+) + H2O + trans-glutaconyl-CoA <-> 3 H(+) + 2-Hydroxyglutaryl-CoA  (intracellular)
   Genes: NT01CX_RS02945 [NT01CX_1463] or NT01CX_RS07365 [NT01CX_2368] or MetaCyc_GH98_1514_MONOMER or MetaCyc_GH98_1515_MONOMER
   KEGG R03937

25. 4-aminobutanoate:2-oxoglutarate aminotransferase, EC 2.6.1.19
   4-oxobutanoate + L-glutamate <-> 4-aminobutanoate + 2-oxoglutarate  (intracellular)
   Genes: MetaCyc_GH98_1513_MONOMER
   KEGG R01648

Subsystem: Butanoate metabolism